MGYG000316505.gff (ParkinsonLab/ChickenGIT_modeling): pyrimidine ribonucleosides salvage II
Organism: an organism or community that the file does not name
5 reactions and 1 gene.

reaction | equation | compartment | EC | gene rule | PMID
Cytidine aminohydrolase | H2O + H+ + Cytidine => NH3 + Uridine | cytosol | 3.5.4.5, 3.5.4.14 | - | -
Uridine ribohydrolase | H2O + Uridine <=> Uracil + D-Ribose | cytosol | 3.2.2.3 | MGYG000316505_5_70279_71994 | -
Uridine ribohydrolase | H2O + Uridine <=> Uracil + beta-D-Ribofuranose | cytosol | 3.2.2.3 | MGYG000316505_5_70279_71994 | -
Deoxycytidine aminohydrolase | H2O + H+ + Deoxycytidine => NH3 + Deoxyuridine | cytosol | 3.5.4.5, 3.5.4.14 | - | -
5'-deoxy-5-fluorocytidine aminohydrolase | H2O + H+ + 5'-Deoxy-5-fluorocytidine => NH3 + Doxifluridine | cytosol | 3.5.4.5, 3.5.4.14 | - | -